KBase model GCF_000230555.1: Starch and sucrose metabolism
Organism: Pelagibacterium halotolerans B2
5 reactions and 6 genes.
The model file names no subsystems; reactions are grouped by the subsystem or pathway that their identifiers have in BiGG, VMH, KEGG or MetaCyc, so a group may be only a fragment of its pathway.

reaction | equation | compartment | EC | gene rule | PMID
maltose glucohydrolase | H2O + Maltose -> 2 D-Glucose | cytosol | 3.2.1.20 | KKY_RS02020 and KKY_RS02110 | -
ATP:alpha-D-glucose-1-phosphate adenylyltransferase | ATP + Glucose-1-phosphate <-> PPi + ADPglucose | cytosol | 2.7.7.27 | KKY_RS09920 | -
cellobiose glucohydrolase | H2O + CELB -> 2 beta-D-Glucose | cytosol | 3.2.1.21 | KKY_RS02075 and KKY_RS05985 | -
Trehalose-6-phosphate phosphohydrolase | H2O + Trehalose 6-phosphate -> Phosphate + TRHL | cytosol | 3.1.3.12 | KKY_RS10775 | -
cellobiose glucohydrolase | H2O + CELB -> 2 D-Glucose | cytosol | 3.2.1.21, 3.2.1.74 | KKY_RS02075 and KKY_RS05985 | -